AGORA2 Escherichia coli KTE66: Pentose phosphate pathway
Organism: Escherichia coli KTE66
31 reactions and 43 genes.

1. 5-dehydro-D-gluconate reductase (5DGLCNR), EC 1.1.1.69
   5-Dehydro-D-gluconate + H+ + NADPH <-> D-gluconate + NADP+  (cytosol)
   MetaNetX MNXR7181

2. Gluconate dehydratase (GLCND), EC 4.2.1.39
   D-gluconate -> 2-Dehydro-3-deoxy-D-gluconate + H2O  (cytosol)
   Genes: WP_001559982.1
   MetaNetX MNXR7637

3. gluconokinase (GNK), EC 2.7.1.12
   ATP + D-gluconate -> 6-Phospho-D-gluconate + ADP + H+  (cytosol)
   Genes: (WP_000108318.1 or A1U5_RS03620) or (A1U5_RS03620 or WP_000108318.1)
   Rhea 19436; KEGG R01737; MetaNetX MNXR100390

4. 6-phosphogluconate dehydratase (EDD), EC 4.2.1.12
   6-Phospho-D-gluconate -> 2-Dehydro-3-deoxy-D-gluconate 6-phosphate + H2O  (cytosol)
   Genes: 1182673.3.2284_2.peg
   MetaNetX MNXR1874

5. 2-dehydro-3-deoxy-phosphogluconate aldolase (EDA), EC 4.1.2.14
   2-Dehydro-3-deoxy-D-gluconate 6-phosphate -> Glyceraldehyde 3-phosphate + Pyruvate  (cytosol)

6. 2-Deoxy-D-ribose-5-phosphate acetaldehyde-lyase (DRPAr), EC 4.1.2.4
   2-deoxy-D-ribose 5-phosphate(2-) <-> Acetaldehyde + Glyceraldehyde 3-phosphate  (cytosol)
   Genes: A1U5_RS22030
   MetaNetX MNXR50871

7. Transaldolase (TALA), EC 2.2.1.2
   Glyceraldehyde 3-phosphate + Sedoheptulose 7-phosphate <-> D-Erythrose 4-phosphate + D-Fructose 6-phosphate  (cytosol)
   Genes: 1182673.3.2962_41.peg or 1182673.3.362_41.peg
   KEGG R01827; MetaNetX MNXR104715

8. Sedoheptulose 1,7-bisphosphate D-glyceraldehyde-3-phosphate-lyase (FBA3), EC 4.1.2.13
   Sedoheptulose 1,7-bisphosphate <-> Dihydroxyacetone phosphate + D-Erythrose 4-phosphate  (cytosol)
   Genes: A1U5_RS06870 or A1U5_RS11490 or WP_000440775.1
   MetaNetX MNXR2186

9. Transketolase (TKT2), EC 2.2.1.1
   D-Erythrose 4-phosphate + D-xylulose 5-phosphate(2-) <-> D-Fructose 6-phosphate + Glyceraldehyde 3-phosphate  (cytosol)
   Genes: 1182673.3.2963_42.peg or 1182673.3.3527_42.peg
   KEGG R01830; MetaNetX MNXR104869

10. D-xylulose-5-phosphate:thiamin diphosphate glycolaldehydetransferase (TDPGAT)
   H+ + Thiamine diphosphate + D-xylulose 5-phosphate(2-) <-> alpha,beta-Dihydroxyethyl-ThDP + Glyceraldehyde 3-phosphate  (cytosol)
   Genes: WP_001558706.1

11. Transketolase (TKT1), EC 2.2.1.1
   alpha-D-Ribose 5-phosphate + D-xylulose 5-phosphate(2-) <-> Glyceraldehyde 3-phosphate + Sedoheptulose 7-phosphate  (cytosol)
   Genes: 1182673.3.2963_42.peg or 1182673.3.3527_42.peg
   MetaNetX MNXR104868

12. ATPSedoheptulose 7-phosphate 1-phosphotransferase (PFK_3), EC 2.7.1.11
   ATP + Sedoheptulose 7-phosphate -> ADP + H+ + Sedoheptulose 1,7-bisphosphate  (cytosol)
   Genes: A1U5_RS01190
   MetaNetX MNXR4174

13. Phosphogluconate Dehydrogenase (GND), EC 1.1.1.351, 1.1.1.44
   6-Phospho-D-gluconate + NADP+ -> CO2 + NADPH + D-ribulose 5-phosphate(2-)  (cytosol)
   Genes: 1182673.3.2491_18.peg
   Rhea 10119; KEGG R01528; MetaNetX MNXR100389

14. Ribulose 5-Phosphate 3-Epimerase (RPE), EC 5.1.3.1
   D-ribulose 5-phosphate(2-) <-> D-xylulose 5-phosphate(2-)  (cytosol)
   Genes: (WP_000816280.1 or A1U5_RS03895) or (A1U5_RS11750 or WP_001559383.1)
   KEGG R01529; MetaNetX MNXR104083

15. Ribose-5-Phosphate Isomerase (RPI), EC 5.3.1.6
   alpha-D-Ribose 5-phosphate <-> D-ribulose 5-phosphate(2-)  (cytosol)
   Genes: 1182673.3.4902_40.peg
   MetaNetX MNXR104084

16. Deoxyribokinase (DRBK), EC 2.7.1.15
   ATP + 2-deoxy-D-ribose -> 2-deoxy-D-ribose 5-phosphate(2-) + ADP + H+  (cytosol)
   Genes: WP_001361088.1 or WP_000621642.1 or A1U5_RS01980
   Rhea 30874; KEGG R02750; MetaNetX MNXR97781

17. 2-Deoxy-D-Ribose 1-Phosphate 1, 5-Phosphomutase Ec:5.4.2.7 (r0570)
   2-Deoxy-D-ribose 1-phosphate <-> 2-deoxy-D-ribose 5-phosphate(2-)  (cytosol)
   Genes: (WP_001560031.1 or A1U5_RS22020 or WP_000816471.1) or A1U5_RS23040
   MetaNetX MNXR4396

18. glucose 6-phosphate dehydrogenase (G6PDH2)
   D-Glucose 6-phosphate + NADP+ -> 6-phospho-D-glucono-1,5-lactone + H+ + NADPH  (cytosol)
   Genes: WP_000301727.1 or A1U5_RS12835

19. 6-Phosphogluconolactonase (PGL), EC 3.1.1.31
   6-phospho-D-glucono-1,5-lactone + H2O -> 6-Phospho-D-gluconate + H+  (cytosol)
   Genes: 1182673.3.1179_32.peg
   Rhea 12559; KEGG R02035; MetaNetX MNXR102539

20. Glucose dehydrogenase (ubiquinone-8 as acceptor), periplasmatic (GLCDepp)
   D-glucose [periplasm] + H2O [periplasm] + Ubiquinone-8 [cytosol] -> D-gluconate [periplasm] + H+ [periplasm] + Ubiquinol-8 [cytosol]

21. D-glucose:ubiquinone oxidoreductase (GLUORi)
   D-glucose + Ubiquinone-8 -> Gluconolactone + Ubiquinol-8  (cytosol)
   Genes: WP_001558557.1

22. beta-D-Glucose:quinone 1-oxoreductase (menaquinone) (GNOXmq)
   beta D-glucose + Menaquinone 8 <-> Gluconolactone + Menaquinol 8  (cytosol)
   Genes: 1182673.3.487_17.peg

23. beta-D-Glucose:quinone 1-oxoreductase (ubiquinone), irreversible (GNOXuqi)
   beta D-glucose + Ubiquinone-8 -> Gluconolactone + Ubiquinol-8  (cytosol)
   Genes: 1182673.3.487_17.peg

24. ATP:Sedoheptulose 1-Phosphotransferase (HMR_9800), EC 2.7.1.3
   Sedoheptulose + ATP <-> Sedoheptulose 1-phosphate + ADP + H+  (cytosol)
   Genes: A1U5_RS00900
   KEGG R03819

25. L-idonate 5-dehydrogenase (IDOND), EC 1.1.1.264
   5-Dehydro-D-gluconate + H+ + NADH <-> L-Idonate + NAD+  (cytosol)
   MetaNetX MNXR21918

26. Phosphopentomutase (PPM), EC 5.4.2.-, 5.4.2.2, 5.4.2.7
   alpha-D-Ribose 1-phosphate <-> alpha-D-Ribose 5-phosphate  (cytosol)
   Genes: (WP_000816471.1 or A1U5_RS22020 or WP_001560031.1) or (A1U5_RS15440 or WP_001559039.1) or A1U5_RS23040
   MetaNetX MNXR103115

27. Phosphoribosylpyrophosphate Synthetase (PRPPS), EC 2.7.6.1
   ATP + alpha-D-Ribose 5-phosphate <-> AMP + H+ + 5-Phospho-alpha-D-ribose 1-diphosphate  (cytosol)
   Genes: (WP_001298109.1 or A1U5_RS16005) or WP_000226799.1
   MetaNetX MNXR103215

28. Ribokinase (RBK), EC 2.7.1.15
   ATP + D-ribose -> ADP + H+ + alpha-D-Ribose 5-phosphate  (cytosol)
   Genes: WP_001361088.1 or A1U5_RS01980 or WP_000621642.1
   MetaNetX MNXR103431

29. D-Ribulokinase (RBK_D), EC 2.7.1.47
   ATP + D-ribulose -> ADP + H+ + D-ribulose 5-phosphate(2-)  (cytosol)
   Genes: (A1U5_RS21575 or WP_000951849.1) or (WP_001559422.1 or A1U5_RS11455)

30. L-ribulokinase (L-ribulose) (RBK_L1), EC 2.7.1.16
   ATP + L-Ribulose -> ADP + H+ + L-Ribulose 5-phosphate  (cytosol)
   Genes: WP_000951849.1 or A1U5_RS21575
   MetaNetX MNXR5448

31. Xylulokinase (XYLK), EC 2.7.1.17
   ATP + D-xylulose -> ADP + H+ + D-xylulose 5-phosphate(2-)  (cytosol)
   Genes: A1U5_RS02955
   KEGG R01639; MetaNetX MNXR105255

Genes: WP_001361088.1, WP_000621642.1, A1U5_RS01980, A1U5_RS22030, 1182673.3.2284_2.peg, A1U5_RS06870, A1U5_RS11490, WP_000440775.1, WP_000301727.1, A1U5_RS12835, WP_001559982.1, WP_001558557.1, 1182673.3.2491_18.peg, WP_000108318.1, A1U5_RS03620, 1182673.3.487_17.peg, A1U5_RS00900, A1U5_RS01190, 1182673.3.1179_32.peg, WP_000816471.1, A1U5_RS22020, WP_001560031.1, A1U5_RS15440, WP_001559039.1, A1U5_RS23040, WP_001298109.1, A1U5_RS16005, WP_000226799.1, A1U5_RS21575, WP_000951849.1, WP_001559422.1, A1U5_RS11455, WP_000816280.1, A1U5_RS03895, A1U5_RS11750, WP_001559383.1, 1182673.3.4902_40.peg, 1182673.3.2962_41.peg, 1182673.3.362_41.peg, WP_001558706.1, 1182673.3.2963_42.peg, 1182673.3.3527_42.peg, A1U5_RS02955